Reactions with no subsystem in Polynucleobacter necessarius subsp. asymbioticus (strain DSM 18221 / CIP 109841 / QLW-P1DMWA-1)
Subsystem of Path2Models BMID000000140224, a genome-scale metabolic model of Polynucleobacter necessarius subsp. asymbioticus (strain DSM 18221 / CIP 109841 / QLW-P1DMWA-1). It holds 19 reactions and 34 genes.

reaction | equation | compartment | EC | gene rule | PMID
MNXR56677_i: succinate:acceptor oxidoreductase | AH2 + fumarate(2-) <=> succinate(2-) + an oxidized electron acceptor | intracellular | 1.3.99.1 | sdhC or sdhD or sdhA or PNUC_RS03970 | -
MNXR15807_i: O3-acetyl-L-serine:thiosulfate 2-amino-2-carboxyethyltransferase (reducing, L-cysteine-forming) | H(+) + thioredoxin + trioxidosulfanidosulfate(1-) + O-acetyl-L-serine zwitterion <=> thioredoxin disulfide + acetate + L-cysteine zwitterion + HSO(3)(-) | intracellular | 2.5.1.47, 2.5.1.49, 4.2.99.8 | cysM or cysK | -
MNXR1171_i: citrate oxaloacetate-lyase (forming acetate from the pro-S carboxymethyl group of citrate) | citrate <=> acetate + oxaloacetate | intracellular | 4.1.3.6 | PNUC_RS02810 or PNUC_RS06525 or gltA | -
MNXR56370_i: 2-Acetolactate pyruvate-lyase (carboxylating) | pyruvate + 2-Hydroxyethyl-ThPP <=> H(+) + 2-acetyllactate + Thiamine diphosphate | intracellular | 2.2.1.6 | ilvN or PNUC_RS05550 | -
MNXR4427_i: methanol:hydrogen-peroxide oxidoreductase | 2 H2O + formaldehyde <=> methanol + hydrogen peroxide | intracellular | 1.11.1.21, 1.11.1.6, 1.11.1.7 | PNUC_RS10620 or katG | -
MNXR30608_i: citrate hydroxymutase | isocitrate(3-) <=> citrate | intracellular | 4.2.1.3 | PNUC_RS04910 | -
MNXR55919_i: squalene synthase | H(+) + 2 Farnesyl diphosphate + NADPH <=> 2 diphosphate(3-) + squalene + NADP(+) | intracellular | 2.5.1.21 | PNUC_RS01015 | -
MNXR48458_i: 2-oxoglutarate:[dihydrolipoyllysine-residue succinyltransferase]-lipoyllysine 2-oxidoreductase (decarboxylating, acceptor-succinylating) | 2 H(+) + 2-oxoglutarate + Enzyme N6-(lipoyl)lysine <=> CO(2) + [Dihydrolipoyllysine-residue succinyltransferase] S-succinyldihydrolipoyllysine | intracellular | 1.2.4.2 | lpdA or PNUC_RS04375 or odhB or lpdA | -
MNXR4132_i: pyruvate:NAD+ 2-oxidoreductase (CoA-acetylating) | CoA + pyruvate + NAD(+) <=> NADH(2-) + CO(2) + acetyl-CoA(4-) | intracellular | 1.2.1.-, 1.2.1.51, 1.2.4.1, 1.8.1.4, 2.3.1.12 | aceE or aceF or lpdA or lpdA or mdeB or aceF | -
MNXR48676_i: Acetyl-CoA:carbon-dioxide ligase (ADP-forming) | acetyl-CoA(4-) + Carboxybiotin-carboxyl-carrier protein <=> malonyl-CoA(5-) + Holo-[carboxylase] | intracellular | 6.4.1.2 | accC or accB or accD or PNUC_RS04470 | -
MNXR48675_i: biotin-carboxyl-carrier-protein:carbon-dioxide ligase (ADP-forming) | ATP + bicarbonate + Holo-[carboxylase] <=> Carboxybiotin-carboxyl-carrier protein + ADP + phosphate | intracellular | 6.3.4.14 | accC or accB or accD or PNUC_RS04470 | -
MNXR595_i: 2-Oxoglutarate dehydrogenase complex | CoA + 2-oxoglutarate + NAD(+) <=> NADH(2-) + CO(2) + succinyl-CoA(5-) | intracellular | 1.2.1.52, 1.2.4.2, 1.8.1.4, 2.3.1.61 | lpdA or PNUC_RS04375 or odhB or lpdA | -
MNXR55423_i: R09094 | H(+) + formate <=> CO(2) + H2 | intracellular | - | fdhF or PNUC_RS07305 or fdh3B or PNUC_RS07320 | -
MNXR5662_i: RXN-13158.c | NAD(+) + (2R,3S)-3-isopropylmalate(2-) <=> NADH(2-) + CO(2) + 4-methyl-2-oxopentanoate | intracellular | 1.1.1.85 | leuB | -
MNXR2968_i: L-Histidinol:NAD+ oxidoreductase | 3 H(+) + 2 NADH(2-) + L-histidine zwitterion <=> L-histidinol(1+) + H2O + 2 NAD(+) | intracellular | 1.1.1.23 | hisD | -
MNXR6217_i: 3-isopropylmalate dehydratase | (2S)-2-isopropylmalate(2-) <=> (2R,3S)-3-isopropylmalate(2-) | intracellular | 4.2.1.33 | leuC or leuD | -
BIOMASS_REACTION | glycine + L-tyrosine zwitterion + L-aspartate(1-) + L-lysinium(1+) + L-threonine zwitterion + L-isoleucine zwitterion + L-leucine zwitterion + L-valine zwitterion + L-argininium(1+) + L-asparagine zwitterion + glutamate(1-) + L-glutamine zwitterion + L-proline + L-histidine zwitterion + L-alanine zwitterion + L-serine + L-cysteine zwitterion + L-methionine zwitterion + L-phenylalanine + L-tryptophan zwitterion + AMP + GMP(3-) + CMP + UMP(2-) + dAMP + dGMP(2-) + dCMP(2-) + dTMP + glycogen + ATP => ADP + phosphate + biomass | biomass | - | - | -
MNXR17319_i: R07465 | 2-iminoacetate + C15815 + L-tyrosine zwitterion <=> 4-methyl-5-(2-phosphonatooxyethyl)thiazole(2-) | intracellular | - | PNUC_RS04650 | -
MNXR17318_i: R07464 | 4-methyl-5-(2-phosphonatooxyethyl)thiazole(2-) <=> C15815 + 1-deoxy-D-xylulose 5-phosphate(2-) + L-tyrosine zwitterion | intracellular | - | PNUC_RS04650 | -